NT5013 (franciscozorrilla/melanie_screen_GEMs): Nitrogen metabolism
Organism: an organism or community that the file does not name
5 reactions and 2 genes.
The model file names no subsystems; reactions are grouped by the subsystem or pathway that their identifiers have in BiGG, VMH, KEGG or MetaCyc, so a group may be only a fragment of its pathway.

reaction | equation | compartment | EC | gene rule | PMID
CBMKr: Carbamate kinase | ATP + CO2 + Ammonium <=> ADP + Carbamoyl phosphate + 2 H+ | cytosol | 2.7.2.2 | NZ_CABKNR010000011_1_274 | -
NHFRBO: NADH:flavorubredoxin oxidoreductase | H+ + NADH + 2 Nitric oxide => H2O + Nitrous oxide + NAD+ | cytosol | 1.7.1.14 | NZ_CABKNR010000009_1_32 | -
N2OR: Nitrous oxide reductase (nadh) | H+ + Nitrous oxide + NADH => H2O + NAD+ + Nitrogen | cytosol | 1.7.99.6 | - | -
NORRDX: Nitric oxide reductase (rubredoxin) | 2 H+ + 2 Nitric oxide + 2 Rubredoxin reduced => H2O + Nitrous oxide + 2 Rubredoxin oxidized | cytosol | - | NZ_CABKNR010000009_1_32 | -
NTRIRfcpp: Nitrite reductase (cytochrome) periplasmic | 8 H+ + Nitrite + 6 Periplasmic cytochromes c type - reduced => 2 H2O + Ammonium + 6 Periplasmic cytochromes c type oxidized | periplasm | - | - | -

Genes: NZ_CABKNR010000011_1_274, NZ_CABKNR010000009_1_32